Sulfur cycle - Listeria ivanovii subsp. ivanovii PAM 55
KEGG pathway liv01320
Organism: Listeria ivanovii subsp. ivanovii PAM 55 (Prokaryotes > Bacteria > Bacilli > Listeria)
Derived from the reference map by orthology, which does not show that the pathway is active here.
Class: Pathway map

[Reactions]
* Hydrogen sulfide => L-Cysteine. O-Acetyl-L-serine + Hydrogen sulfide <=> L-Cysteine + Acetate (R00897, EC 2.5.1.47). Catalysed by cysteine synthase: cysK (LIV_0193).

[Modules complete in this genome]
* Cysteine biosynthesis, serine => cysteine (M00021)
